39488.0 (lanl/friendlyNets): Sulfur metabolism
Organism: Anaerobutyricum hallii
4 reactions and 7 genes.
The model file names no subsystems; reactions are grouped by the subsystem or pathway that their identifiers have in BiGG, VMH, KEGG or MetaCyc, so a group may be only a fragment of its pathway.

1. AMP,sulfite:acceptor oxidoreductase (adenosine-5'-phosphosulfate-forming) (rxn11934_c0), EC 1.8.99.2
   FADH2 + APS -> FAD + AMP + 2 H+ + Sulfite  (cytosol)
   Genes: QUF79883.1 and QUF79882.1

2. adenosine 3',5'-bisphosphate,sulfite:oxidized-thioredoxin oxidoreductase (3'-phosphoadenosine-5'-phosphosulfate -forming) (rxn05239_c0), EC 1.8.4.8
   3-phosphoadenylylsulfate + trdrd -> Adenosine 3-5-bisphosphate + H+ + Sulfite + trdox  (cytosol)
   Genes: QUF81427.1 or QUF79876.1 or QUF79613.1 or QUF79845.1 or QUF79423.1

3. hydrogen-sulfide:flavocytochrome c oxidoreductase (rxn16341_c0), EC 1.8.2.3
   2 Cytochrome c3+ + H2S -> H+ + S + 2 Cytochrome c2+  (cytosol)

4. rxn40040_c0
   5 H2O + 8 Cytochrome c3+ + H2S2O3 -> 2 Sulfate + 11 H+ + 8 Cytochrome c2+  (cytosol)

Genes: QUF79883.1, QUF79882.1, QUF81427.1, QUF79876.1, QUF79613.1, QUF79845.1, QUF79423.1